EMBL GEMs Sneathia sanguinegens CCUG41628: Methionine Metabolism
Organism: Sneathia sanguinegens CCUG41628
12 reactions and 7 genes.
The model file names no subsystems; reactions are grouped by the subsystem or pathway that their identifiers have in BiGG, VMH, KEGG or MetaCyc, so a group may be only a fragment of its pathway.

1. Cystathionine b-lyase, EC 4.4.1.8
   L-Cystathionine + H2O -> L-Homocysteine + Ammonium + Pyruvate  (cytosol)
   Genes: ABZU13_RS03895

2. Methionine synthase, EC 2.1.1.13
   5-Methyltetrahydrofolate + L-Homocysteine -> H+ + L-Methionine + 5,6,7,8-Tetrahydrofolate  (cytosol)
   Genes: ABZU13_RS06280

3. Methionine adenosyltransferase, EC 2.5.1.6
   ATP + H2O + L-Methionine -> S-Adenosyl-L-methionine + Phosphate + Diphosphate  (cytosol)
   Genes: metK

4. Cytosine 5 methyltransferase, EC 2.1.1.37
   S-Adenosyl-L-methionine + Cytosine <-> S-Adenosyl-L-homocysteine + H+ + 5-Methylcytosine  (cytosol)
   Genes: WP_083497791.1

5. S-adenosylhomocysteine nucleosidase, EC 3.2.2.9
   S-Adenosyl-L-homocysteine + H2O -> Adenine + S-Ribosyl-L-homocysteine  (cytosol)
   Genes: ABZU13_RS02510

6. Methionine g lyase, EC 4.4.1.11
   H2O + L-Methionine -> 2-Oxobutanoate + Ammonium + Methanethiol  (cytosol)
   Genes: megL

7. Methionine oxidation (spontaneous)
   Hydrogen peroxide + L-Methionine -> H2O + L-Methionine Sulfoxide  (cytosol)
   Genes: none (spontaneous)

8. L-methionine-S-oxide reductase, EC 1.8.4.14
   L-Methionine Sulfoxide + Reduced thioredoxin -> H2O + L-Methionine + Oxidized thioredoxin  (cytosol)
   Genes: msrA

9. Methionine oxidation 2 (spontaneous)
   Hydrogen peroxide + L-Methionine -> H2O + L-methionine-R-sulfoxide  (cytosol)
   Genes: none (spontaneous)

10. L-methionine-R-sulfoxide reductase, EC 1.8.4.14
   L-methionine-R-sulfoxide + Reduced thioredoxin -> H2O + L-Methionine + Oxidized thioredoxin  (cytosol)
   Genes: msrA

11. METS, EC 2.1.1.13
   5-Methyltetrahydrofolate + L-Homocysteine -> L-Methionine + 5,6,7,8-Tetrahydrofolate  (cytosol)
   Genes: ABZU13_RS06280

12. Homoserine O-succinyltransferase, EC 2.3.1.46
   L-Homoserine + Succinyl-CoA -> Coenzyme A + O-Succinyl-L-homoserine  (cytosol)